# Nucleotide metabolism - Kitasatospora hibisci
KEGG pathway knb01232
Organism: Kitasatospora hibisci (Prokaryotes > Bacteria > Actinomycetota > Kitasatospora)
Derived from the reference map by orthology, which does not show that the pathway is active here.
Only part of this genome's gene assignments is listed here.
Class: Pathway map

[Pyrimidine deoxyribonucleotide biosynthesis, UDP => dTTP (module M00938, complete in this genome)]
Step 1: UDP <=> dUDP. Reaction R02018.
Step 2: dUDP <=> dUTP. Reaction R02331.
Step 3: dUTP => dUMP. dUTP + H2O <=> dUMP + Diphosphate (R02100, EC 3.6.1.23). Catalysed by dUTP diphosphatase: dut (ACF9IK_11240).
Step 4: dUMP => dTMP. 5,10-Methylenetetrahydrofolate + dUMP + NADPH + H+ <=> Tetrahydrofolate + dTMP + NADP+ (R06613, EC 2.1.1.148). Catalysed by thymidylate synthase (FAD): thyX (ACF9IK_23990).
Step 5: dTMP => dTDP. ATP + dTMP <=> ADP + dTDP (R02094, EC 2.7.4.9). Catalysed by dTMP kinase: tmk (ACF9IK_19320).
Step 6: dTDP <=> dTTP. Reaction R02093.

[Guanine ribonucleotide biosynthesis, IMP => GDP,GTP (module M00050, partly present)]
Step 1: IMP => Xanthosine 5'-phosphate. Reaction R01130.
Step 2: Xanthosine 5'-phosphate => GMP. ATP + Xanthosine 5'-phosphate + Ammonia <=> AMP + Diphosphate + GMP (R01230, EC 6.3.5.2). Catalysed by GMP synthase (glutamine-hydrolysing): guaA (ACF9IK_21825). Alternatively: ATP + Xanthosine 5'-phosphate + L-Glutamine + H2O <=> AMP + Diphosphate + GMP + L-Glutamate (R01231, EC 6.3.5.2). Catalysed by GMP synthase (glutamine-hydrolysing): guaA.
Step 3: GMP <=> GDP. ATP + GMP <=> ADP + GDP (R00332, EC 2.7.4.8). Catalysed by guanylate kinase: gmk (ACF9IK_28765).
Step 4: GDP <=> GTP. Reaction R00330.

[Further reactions]
- N6-(1,2-Dicarboxyethyl)-AMP => AMP. N6-(1,2-Dicarboxyethyl)-AMP <=> Fumarate + AMP (R01083, EC 4.3.2.2). Catalysed by adenylosuccinate lyase: purB (ACF9IK_06010).
- UMP <=> UDP. ATP + UMP <=> ADP + UDP (R00158, EC 2.7.4.22). Catalysed by uridylate kinase: pyrH (ACF9IK_11920).
- Hypoxanthine => IMP. IMP + Diphosphate <=> Hypoxanthine + 5-Phospho-alpha-D-ribose 1-diphosphate (R01132, EC 2.4.2.8). Catalysed by hypoxanthine phosphoribosyltransferase: hpt (ACF9IK_15730).
- GMP => IMP. IMP + Ammonia + NADP+ <=> GMP + NADPH + H+ (R01134, EC 1.7.1.7). Catalysed by GMP reductase: ACF9IK_29505.
- dGTP => Deoxyguanosine. dGTP + H2O <=> Deoxyguanosine + Triphosphate (R01856, EC 3.1.5.1). Catalysed by dGTPase: ACF9IK_24785.
- Guanine => GMP. GMP + Diphosphate <=> Guanine + 5-Phospho-alpha-D-ribose 1-diphosphate (R01229, EC 2.4.2.8). Catalysed by hypoxanthine phosphoribosyltransferase: hpt.
- dGMP <=> dGDP. ATP + dGMP <=> ADP + dGDP (R02090, EC 2.7.4.8). Catalysed by guanylate kinase: gmk.
- Uracil => UMP. UMP + Diphosphate <=> Uracil + 5-Phospho-alpha-D-ribose 1-diphosphate (R00966, EC 2.4.2.9). Catalysed by uracil phosphoribosyltransferase: upp (ACF9IK_18680); pyrimidine operon attenuation protein / uracil phosphoribosyltransferase: pyrR (ACF9IK_28720).
- CMP <=> CDP. ATP + CMP <=> ADP + CDP (R00512, EC 2.7.4.25). Catalysed by CMP/dCMP kinase: cmk (ACF9IK_09605).
- dUMP => dUDP. ATP + dUMP <=> ADP + dUDP (R02098, EC 2.7.4.9). Catalysed by dTMP kinase: tmk.
- dCMP <=> dCDP. ATP + dCMP <=> ADP + dCDP (R01665, EC 2.7.4.25). Catalysed by CMP/dCMP kinase: cmk.
- dCTP => dUTP. dCTP + H2O <=> dUTP + Ammonia (R02325, EC 3.5.4.13). Catalysed by dCTP deaminase: dcd (ACF9IK_18175).
- Xanthine => Xanthosine 5'-phosphate. Xanthosine 5'-phosphate + Diphosphate <=> Xanthine + 5-Phospho-alpha-D-ribose 1-diphosphate (R02142, EC 2.4.2.8). Catalysed by hypoxanthine phosphoribosyltransferase: hpt.
- XTP => Xanthosine 5'-phosphate. XTP + H2O <=> Xanthosine 5'-phosphate + Diphosphate (R02720, EC 3.6.1.66). Catalysed by XTP/dITP diphosphohydrolase: rdgB (ACF9IK_23155).
- dITP => 2'-Deoxyinosine 5'-phosphate. dITP + H2O <=> 2'-Deoxyinosine 5'-phosphate + Diphosphate (R03531, EC 3.6.1.66). Catalysed by XTP/dITP diphosphohydrolase: rdgB.

[Modules complete in this genome]
- Adenine ribonucleotide biosynthesis, IMP => ADP,ATP (M00049)
- Pyrimidine deoxyribonucleotide biosynthesis, UDP => dTTP (M00938)
